One subsystem of SRR9274988.asm1 (Gibbons-Lab/2021_microbiome_course_data), a genome-scale metabolic model of an organism or community that the file does not name: 7 reactions and 4 genes.
The model file names no subsystems; reactions are grouped by the subsystem or pathway that their identifiers have in BiGG, VMH, KEGG or MetaCyc, so a group may be only a fragment of its pathway.

- Cellobiose [extracellular space] + H+ [extracellular space] => Cellobiose [cytosol] + H+ [cytosol]. CELBt2, encoded by k141_51_17.
- Beta D-Galactose [extracellular space] + H+ [extracellular space] => Beta D-Galactose [cytosol] + H+ [cytosol]. GALt2_3, encoded by k141_51_17.
- Alpha D-glucose [extracellular space] + H+ [extracellular space] => Alpha D-glucose [cytosol] + H+ [cytosol]. GLCAt2, encoded by k141_51_17.
- H+ [extracellular space] + L-Malate [cytosol] => H+ [cytosol] + L-Malate [extracellular space]. MALt3r, encoded by k141_21_9.
- H+ [extracellular space] + Sodium [extracellular space] => H+ [cytosol] + Sodium [cytosol]. NAt6, encoded by k141_11_11.
- H+ [extracellular space] + D-Sorbitol [extracellular space] => H+ [cytosol] + D-Sorbitol [cytosol]. D sorbitol transport in via proton symport, encoded by k141_51_17.
- Uracil [extracellular space] + Xanthine [extracellular space] => Uracil [cytosol] + Xanthine [cytosol]. XANt3, encoded by k141_44_6.

Genes: k141_51_17, k141_21_9, k141_11_11, k141_44_6

Subsystem: Secondary transporters